De Novo Triacylglycerol Biosynthesis TG(18:3(9Z,12Z,15Z)/22:6(4Z,7Z,10Z,13Z,16Z,19Z)/18:4(6Z,9Z,12Z,15Z)) (SMP0025763, PW026638)

Organism: Homo sapiens
Category: Metabolite Pathway / Metabolic

Description:
A triglyceride (TG, triacylglycerol, TAG, or triacylglyceride) is an ester derived from glycerol and three fatty acids. Triglycerides are the main constituents of body fat in humans and other animals, as well as vegetable fat. They are also present in the blood to enable the bidirectional transference of adipose fat and blood glucose from the liver, and are a major component of human skin oils. (Wikipedia) De novo biosynthesis of triglycerides is also known as the phosphatidic acid pathway, and it is mainly associated with the liver and adipose tissue. All membrane-localized enzymes are coloured dark green in the image. First, dihydroxyacetone phosphate (or glycerone phosphate) from glycolysis is used by the cytosolic enzyme glycerol-3-phosphate dehydrogenase [NAD(+)] to synthesize sn-glycerol 3-phosphate. Second, the mitochondrial outer membrane enzyme glycerol-3-phosphate acyltransferase esterifies an acyl-group to the sn-1 position of sn-glycerol 3-phosphate to form 1-acyl-sn-glycerol 3-phosphate (lysophosphatidic acid or LPA). The next three steps are localized to the endoplasmic reticulum membrane. The enzyme 1-acyl-sn-glycerol-3-phosphate acyltransferase converts LPA into phosphatidic acid (1,2-diacyl-sn-glycerol 3-phosphate) by esterifying an acyl-group to the sn-2 position of the glycerol backbone. Next, magnesium-dependent phosphatidate phosphatase catalyzes the conversion of phosphatidic acid into diacylglycerol. Last, the enzyme diacylglycerol O-acyltransferase synthesizes triacylglycerol from diacylglycerol and a fatty acyl-CoA.

Reactions:
1. NADH + Dihydroxyacetone phosphate + Hydrogen Ion => NAD + Glycerol 3-phosphate; enzyme: Glycerol-3-phosphate dehydrogenase [NAD(+)], cytoplasmic (GPD1)
2. alpha-Linolenoyl-CoA + Glycerol 3-phosphate => Coenzyme A + LPA(18:3(9Z,12Z,15Z)/0:0); enzyme: Glycerol-3-phosphate acyltransferase 1, mitochondrial (GPAM)
3. Docosahexaenoyl-CoA + LPA(18:3(9Z,12Z,15Z)/0:0) => Coenzyme A + PA(18:3(9Z,12Z,15Z)/22:6(4Z,7Z,10Z,13Z,16Z,19Z)); enzyme: 1-acyl-sn-glycerol-3-phosphate acyltransferase alpha (AGPAT1)
4. PA(18:3(9Z,12Z,15Z)/22:6(4Z,7Z,10Z,13Z,16Z,19Z)) + Water => DG(18:3(9Z,12Z,15Z)/22:6(4Z,7Z,10Z,13Z,16Z,19Z)/0:0) + Phosphate; enzyme: Phosphatidate phosphatase LPIN1 (LPIN1)
5. DG(18:3(9Z,12Z,15Z)/22:6(4Z,7Z,10Z,13Z,16Z,19Z)/0:0) + Stearidonoyl-CoA => Coenzyme A + TG(18:3(9Z,12Z,15Z)/22:6(4Z,7Z,10Z,13Z,16Z,19Z)/18:4(6Z,9Z,12Z,15Z)); enzyme: Diacylglycerol O-acyltransferase 1 (DGAT1)

Linked pathways:
Glycolysis via Dihydroxyacetone phosphate

Proteins:
Glycerol-3-phosphate acyltransferase 1, mitochondrial (GPAM, Q9HCL2); Glycerol-3-phosphate dehydrogenase [NAD(+)], cytoplasmic (GPD1, P21695); 1-acyl-sn-glycerol-3-phosphate acyltransferase alpha (AGPAT1, Q99943); Diacylglycerol O-acyltransferase 1 (DGAT1, O75907); Phosphatidate phosphatase LPIN1 (LPIN1, Q14693)

Metabolites:
Coenzyme A; DG(18:3(9Z,12Z,15Z)/22:6(4Z,7Z,10Z,13Z,16Z,19Z)/0:0); Dihydroxyacetone phosphate; Docosahexaenoyl-CoA; Glycerol 3-phosphate; Hydrogen Ion; LPA(18:3(9Z,12Z,15Z)/0:0); NAD; NADH; PA(18:3(9Z,12Z,15Z)/22:6(4Z,7Z,10Z,13Z,16Z,19Z)); Phosphate; Stearidonoyl-CoA; TG(18:3(9Z,12Z,15Z)/22:6(4Z,7Z,10Z,13Z,16Z,19Z)/18:4(6Z,9Z,12Z,15Z)); Water; alpha-Linolenoyl-CoA

References:
PMID 18238778, PMID 21873652, PMID 16214399, PMID 8944226, PMID 24549054, PMID 7772607, PMID 14702039, PMID 17974005